One subsystem of Paracoccus_seperateNitrification_completeMedia (Riemer1818/cattlelyst_models_2021), a genome-scale metabolic model of Paracoccus denitrificans: 26 reactions and 46 genes.
The model file names no subsystems; reactions are grouped by the subsystem or pathway that their identifiers have in BiGG, VMH, KEGG or MetaCyc, so a group may be only a fragment of its pathway.

reaction | equation | compartment | EC | gene rule | PMID
trans-4-Hydroxy-L-proline 2-epimerase | trans-4-Hydroxy-L-proline <=> cis-4-Hydroxy-D-proline | cytosol_0 | 5.1.1.8 | fig|266.10.peg.471 or fig|266.10.peg.4658 | -
Creatinine iminohydrolase | H2O + H+ + Creatinine <=> NH3 + N-Methylhydantoin | cytosol_0 | 3.5.4.1, 3.5.4.21 | fig|266.10.peg.5154 or fig|266.10.peg.1693 | -
1-Pyrroline-4-hydroxy-2-carboxylate aminohydrolase (decyclizing) | NH3 + 2,5-Dioxopentanoate => H2O + H+ + 1-Pyrroline-4-hydroxy-2-carboxylate | cytosol_0 | 3.5.4.22 | fig|266.10.peg.4650 or fig|266.10.peg.1905 or fig|266.10.peg.1687 | -
gamma-glutamyl-gamma aminobutyric acid dehydrogenase | H2O + NADP + gamma-glutamyl-gamma-butyraldehyde => NADPH + 2 H+ + gamma-Glutamyl-GABA | cytosol_0 | 1.2.1.- | fig|266.10.peg.2539 | -
4-Guanidinobutanamide amidohydrolase | H2O + 4-Guanidinobutanamide => NH3 + 4-Guanidinobutanoate | cytosol_0 | 3.5.1.4 | fig|266.10.peg.2293 or fig|266.10.peg.3824 | -
4-Guanidinobutanoate amidinohydrolase | H2O + 4-Guanidinobutanoate <=> Urea + GABA | cytosol_0 | 3.5.3.7 | fig|266.10.peg.4011 | -
L Arginine 4 aminobutanoate amidinotransferase | L-Arginine + GABA <=> Ornithine + 4-Guanidinobutanoate | cytosol_0 | 2.1.4.1 | fig|266.10.peg.2384 | -
N2-Acetyl-L-ornithine:L-glutamate N-acetyltransferase | L-Glutamate + N-Acetylornithine <=> Ornithine + N-Acetyl-L-glutamate | cytosol_0 | 2.3.1.35 | fig|266.10.peg.2283 | -
L ornithine carboxy lyase putrescine forming | Ornithine + H+ => CO2 + Putrescine | cytosol_0 | 4.1.1.17 | fig|266.10.peg.2705 or fig|266.10.peg.3142 | -
L ornithine ammonia lyase cyclizing L proline forming | Ornithine <=> NH3 + L-Proline | cytosol_0 | 4.3.1.12 | fig|266.10.peg.3523 or fig|266.10.peg.1989 | -
L-Proline:NADP+ 5-oxidoreductase | NADP + L-Proline <=> NADPH + 2 H+ + 1-Pyrroline-5-carboxylate | cytosol_0 | 1.5.1.2 | fig|266.10.peg.382 or fig|266.10.peg.4647 or fig|266.10.peg.4972 | -
L-Proline:NAD+ 5-oxidoreductase | NAD + L-Proline <=> NADH + 2 H+ + 1-Pyrroline-5-carboxylate | cytosol_0 | 1.5.1.2 | fig|266.10.peg.4972 or fig|266.10.peg.4647 or fig|266.10.peg.382 | -
proline racemase | L-Proline <=> D-Proline | cytosol_0 | 5.1.1.4 | fig|266.10.peg.4658 or fig|266.10.peg.471 | -
Carbamoyl-phosphate:L-ornithine carbamoyltransferase | Ornithine + Carbamoylphosphate => Phosphate + H+ + Citrulline | cytosol_0 | 2.1.3.3 | fig|266.10.peg.2684 | -
L-Arginine amidinohydrolase | H2O + L-Arginine => Ornithine + Urea | cytosol_0 | 3.5.3.1 | fig|266.10.peg.2676 or fig|266.10.peg.351 | -
carbamoyl-phosphate:N2-acetyl-L-ornithine carbamoyltransferase | Carbamoylphosphate + N-Acetylornithine => Phosphate + H+ + N-Acetyl-L-citrulline | cytosol_0 | 2.1.3.9 | fig|266.10.peg.3127 or fig|266.10.peg.4053 | -
4-Aminobutyraldehyde:NAD+ oxidoreductase | H2O + NADP + 4-Aminobutanal => NADPH + 2 H+ + GABA | cytosol_0 | 1.2.1.3 | fig|266.10.peg.1645 or fig|266.10.peg.1162 or fig|266.10.peg.4766 or fig|266.10.peg.4578 or fig|266.10.peg.1969 or fig|266.10.peg.157 or fig|266.10.peg.4902 or fig|266.10.peg.3242 or fig|266.10.peg.3106 or fig|266.10.peg.3490 or fig|266.10.peg.2948 or fig|266.10.peg.3311 or fig|266.10.peg.3341 or fig|266.10.peg.5146 | -
4-aminobutanal:NAD+ 1-oxidoreductase | H2O + NAD + 4-Aminobutanal => NADH + 2 H+ + GABA | cytosol_0 | 1.2.1.-, 1.2.1.19, 1.2.1.3 | fig|266.10.peg.3106 or fig|266.10.peg.4902 or fig|266.10.peg.3242 or fig|266.10.peg.157 or fig|266.10.peg.4766 or fig|266.10.peg.1969 or fig|266.10.peg.4578 or fig|266.10.peg.1645 or fig|266.10.peg.1162 or fig|266.10.peg.5146 or fig|266.10.peg.3341 or fig|266.10.peg.3311 or fig|266.10.peg.2948 or fig|266.10.peg.3490 or fig|266.10.peg.2539 | -
rxn05126 | H2O + NAD + gamma-glutamyl-gamma-butyraldehyde => NADH + 2 H+ + gamma-Glutamyl-GABA | cytosol_0 | 1.2.1.- | fig|266.10.peg.2539 | -
N acetyl L glutamate 5 semialdehyde NADP plus 5 oxidoreductase phosphrylating | NADPH + H+ + n-acetylglutamyl-phosphate => NADP + Phosphate + 2-Acetamido-5-oxopentanoate | cytosol_0 | 1.2.1.38 | fig|266.10.peg.3943 | -
Urea-1-carboxylate amidohydrolase | H2O + 3 H+ + Allophanate => 2 CO2 + 2 NH3 | cytosol_0 | 3.5.1.54 | (fig|266.10.peg.3054 or fig|266.10.peg.4443) and (fig|266.10.peg.4442 or fig|266.10.peg.3054) | -
ATP:L-glutamate 5-phosphotransferase | ATP + L-Glutamate <=> ADP + L-Glutamyl 5-phosphate | cytosol_0 | 2.7.2.11 | fig|266.10.peg.2139 | -
L glutamate 5 semialdehyde NADP plus 5 oxidoreductase phosphorylating | NADPH + H+ + L-Glutamyl 5-phosphate => NADP + Phosphate + L-Glutamate5-semialdehyde | cytosol_0 | 1.2.1.41 | fig|266.10.peg.3661 | -
L-glutamate 5-semialdehyde dehydratase (spontaneous) | L-Glutamate5-semialdehyde => H2O + H+ + 1-Pyrroline-5-carboxylate | cytosol_0 | - | unknown gene | -
L-Glutamate 5-semialdehyde:NAD+ oxidoreductase | H2O + NAD + L-Glutamate5-semialdehyde => NADH + L-Glutamate + 2 H+ | cytosol_0 | 1.2.1.88, 1.5.1.12 | fig|266.10.peg.4395 | -
Acetyl-CoA:L-glutamate N-acetyltransferase | Acetyl-CoA + L-Glutamate => CoA + H+ + N-Acetyl-L-glutamate | cytosol_0 | 2.3.1.1 | fig|266.10.peg.2283 | -

Genes: fig|266.10.peg.471, fig|266.10.peg.4658, fig|266.10.peg.2139, fig|266.10.peg.2283, fig|266.10.peg.5154, fig|266.10.peg.1693, fig|266.10.peg.2705, fig|266.10.peg.3142, fig|266.10.peg.4650, fig|266.10.peg.1905, fig|266.10.peg.1687, fig|266.10.peg.2539, fig|266.10.peg.3523, fig|266.10.peg.1989, fig|266.10.peg.2293, fig|266.10.peg.3824, fig|266.10.peg.4011, fig|266.10.peg.2676, fig|266.10.peg.351, fig|266.10.peg.382, fig|266.10.peg.4647, fig|266.10.peg.4972, fig|266.10.peg.3127, fig|266.10.peg.4053, fig|266.10.peg.2384, fig|266.10.peg.1645, fig|266.10.peg.1162, fig|266.10.peg.4766, fig|266.10.peg.4578, fig|266.10.peg.1969, fig|266.10.peg.157, fig|266.10.peg.4902, fig|266.10.peg.3242, fig|266.10.peg.3106, fig|266.10.peg.3490, fig|266.10.peg.2948, fig|266.10.peg.3311, fig|266.10.peg.3341, fig|266.10.peg.5146, fig|266.10.peg.3661, fig|266.10.peg.3943, fig|266.10.peg.4395, fig|266.10.peg.3054, fig|266.10.peg.4443, fig|266.10.peg.4442, fig|266.10.peg.2684

Subsystem: Arginine and proline metabolism